AGORA2 Enterococcus faecium 1231502: Fatty acid synthesis
Organism: Enterococcus faecium 1231502
102 reactions and 7 genes.

1. 2-methylpropionyl-ACPmalonyl-[acyl-carrier-protein] C-acyltransferase (decarboxylating), EC 2.3.1.41
   2-methylpropionyl-ACP,isobutyryl-ACP + H+ + Malonyl-[acyl-carrier protein] → 4-methyl-3-oxo-pentanoyl-ACP + acyl carrier protein + CO2  (cytosol)
   Genes: EFQG_RS17245 and EFQG_RS17265

2. 4-methyl-3-oxo-pentanoyl-ACPNADP+ oxidoreductase, EC 1.1.1.100
   4-methyl-3-oxo-pentanoyl-ACP + H+ + NADPH ⇌ 4-methyl-3-hydroxy-pentanoyl-ACP + NADP+  (cytosol)
   Genes: EFQG_RS09370 or EFQG_RS17260

3. 3-methylbutanoyl-ACPmalonyl-[acyl-carrier-protein] C-acyltransferase (decarboxylating), EC 2.3.1.41
   3-methylbutanoyl-ACP,isovaleryl-ACP + H+ + Malonyl-[acyl-carrier protein] → 5-methyl-3-oxo-hexanoyl-ACP + acyl carrier protein + CO2  (cytosol)
   Genes: EFQG_RS17245 and EFQG_RS17265

4. 5-methyl-3-oxo-hexanoyl-ACPNADP+ oxidoreductase, EC 1.1.1.100
   5-methyl-3-oxo-hexanoyl-ACP + H+ + NADPH ⇌ 5-methyl-3-hydroxy-hexanoyl-ACP + NADP+  (cytosol)
   Genes: EFQG_RS09370 or EFQG_RS17260

5. 5-methyl-3-hydroxy-hexanoyl-ACP hydro-lyase, EC 4.2.1.59
   5-methyl-3-hydroxy-hexanoyl-ACP → 5-methyl-trans-hex-2-enoyl-ACP + H2O  (cytosol)

6. 5-methyl-trans-hex-2-enoyl-ACPNAD+ oxidoreductase (A-specific), EC 1.3.1.9
   5-methyl-trans-hex-2-enoyl-ACP + H+ + NADH → 5-methyl-hexanoyl-ACP + NAD+  (cytosol)
   Genes: EFQG_RS07390

7. 5-methyl-hexanoyl-ACPmalonyl-[acyl-carrier-protein] C-acyltransferase (decarboxylating), EC 2.3.1.41
   5-methyl-hexanoyl-ACP + H+ + Malonyl-[acyl-carrier protein] → 7-methyl-3-oxo-octanoyl-ACP + acyl carrier protein + CO2  (cytosol)
   Genes: EFQG_RS17265 and EFQG_RS17245

8. 7-methyl-3-oxo-octanoyl-ACPNADP+ oxidoreductase, EC 1.1.1.100
   7-methyl-3-oxo-octanoyl-ACP + H+ + NADPH ⇌ 7-methyl-3-hydroxy-octanoyl-ACP + NADP+  (cytosol)
   Genes: EFQG_RS17260 or EFQG_RS09370

9. 7-methyl-3-hydroxy-octanoyl-ACP hydro-lyase, EC 4.2.1.59
   7-methyl-3-hydroxy-octanoyl-ACP → 7-methyl-trans-oct-2-enoyl-ACP + H2O  (cytosol)

10. 7-methyl-trans-oct-2-enoyl-ACPNAD+ oxidoreductase (A-specific), EC 1.3.1.9
   7-methyl-trans-oct-2-enoyl-ACP + H+ + NADH → 7-methyl-octanoyl-ACP + NAD+  (cytosol)
   Genes: EFQG_RS07390

11. 7-methyl-octanoyl-ACPmalonyl-[acyl-carrier-protein] C-acyltransferase (decarboxylating), EC 2.3.1.41
   7-methyl-octanoyl-ACP + H+ + Malonyl-[acyl-carrier protein] → 9-methyl-3-oxo-decanoyl-ACP + acyl carrier protein + CO2  (cytosol)
   Genes: EFQG_RS17245 and EFQG_RS17265

12. 9-methyl-3-oxo-decanoyl-ACPNADP+ oxidoreductase, EC 1.1.1.100
   9-methyl-3-oxo-decanoyl-ACP + H+ + NADPH ⇌ 9-methyl-3-hydroxy-decanoyl-ACP + NADP+  (cytosol)
   Genes: EFQG_RS09370 or EFQG_RS17260

13. 9-methyl-3-hydroxy-decanoyl-ACP hydro-lyase, EC 4.2.1.59
   9-methyl-3-hydroxy-decanoyl-ACP → 9-methyl-trans-dec-2-enoyl-ACP + H2O  (cytosol)

14. 9-methyl-trans-dec-2-enoyl-ACPNAD+ oxidoreductase (A-specific), EC 1.3.1.9
   9-methyl-trans-dec-2-enoyl-ACP + H+ + NADH → 9-methyl-decanoyl-ACP + NAD+  (cytosol)
   Genes: EFQG_RS07390

15. 9-methyl-decanoyl-ACPmalonyl-[acyl-carrier-protein] C-acyltransferase (decarboxylating), EC 2.3.1.41
   9-methyl-decanoyl-ACP + H+ + Malonyl-[acyl-carrier protein] → 11-methyl-3-oxo-dodecanoyl-ACP + acyl carrier protein + CO2  (cytosol)
   Genes: EFQG_RS17245 and EFQG_RS17265

16. 11-methyl-3-oxo-dodecanoyl-ACPNADP+ oxidoreductase, EC 1.1.1.100
   11-methyl-3-oxo-dodecanoyl-ACP + H+ + NADPH ⇌ 11-methyl-3-hydroxy-dodecanoyl-ACP + NADP+  (cytosol)
   Genes: EFQG_RS09370 or EFQG_RS17260

17. 11-methyl-3-hydroxy-dodecanoyl-ACP hydro-lyase, EC 4.2.1.59
   11-methyl-3-hydroxy-dodecanoyl-ACP → 11-methyl-trans-dodec-2-enoyl-ACP + H2O  (cytosol)

18. 11-methyl-trans-dodec-2-enoyl-ACPNAD+ oxidoreductase (A-specific), EC 1.3.1.9
   11-methyl-trans-dodec-2-enoyl-ACP + H+ + NADH → 11-methyl-dodecanoyl-ACP + NAD+  (cytosol)
   Genes: EFQG_RS07390

19. 11-methyl-dodecanoyl-ACPmalonyl-[acyl-carrier-protein] C-acyltransferase (decarboxylating), EC 2.3.1.41
   11-methyl-dodecanoyl-ACP + H+ + Malonyl-[acyl-carrier protein] → 13-methyl-3-oxo-tetra-decanoyl-ACP + acyl carrier protein + CO2  (cytosol)
   Genes: EFQG_RS17245 and EFQG_RS17265

20. 13-methyl-3-oxo-tetra-decanoyl-ACPNADP+ oxidoreductase, EC 1.1.1.100
   13-methyl-3-oxo-tetra-decanoyl-ACP + H+ + NADPH ⇌ 13-methyl-3-hydroxy-tetra-decanoyl-ACP + NADP+  (cytosol)
   Genes: EFQG_RS17260 or EFQG_RS09370

21. 13-methyl-3-hydroxy-tetra-decanoyl-ACP hydro-lyase, EC 4.2.1.59
   13-methyl-3-hydroxy-tetra-decanoyl-ACP → 13-methyl-trans-tetra-dec-2-enoyl-ACP + H2O  (cytosol)

22. 13-methyl-trans-tetra-dec-2-enoyl-ACPNAD+ oxidoreductase (A-specific), EC 1.3.1.9
   13-methyl-trans-tetra-dec-2-enoyl-ACP + H+ + NADH → 13-methyl-tetra-decanoyl-ACP + NAD+  (cytosol)
   Genes: EFQG_RS07390

23. 13-methyl-tetra-decanoyl-ACPmalonyl-[acyl-carrier-protein] C-acyltransferase (decarboxylating), EC 2.3.1.41
   13-methyl-tetra-decanoyl-ACP + H+ + Malonyl-[acyl-carrier protein] → 15-methyl-3-oxo-hexa-decanoyl-ACP + acyl carrier protein + CO2  (cytosol)
   Genes: EFQG_RS17265 and EFQG_RS17245

24. 15-methyl-3-oxo-hexa-decanoyl-ACPNADP+ oxidoreductase, EC 1.1.1.100
   15-methyl-3-oxo-hexa-decanoyl-ACP + H+ + NADPH ⇌ 15-methyl-3-hydroxy-hexa-decanoyl-ACP + NADP+  (cytosol)
   Genes: EFQG_RS17260 or EFQG_RS09370

25. 15-methyl-3-hydroxy-hexa-decanoyl-ACP hydro-lyase, EC 4.2.1.59
   15-methyl-3-hydroxy-hexa-decanoyl-ACP → 15-methyl-trans-hexa-dec-2-enoyl-ACP + H2O  (cytosol)

26. 15-methyl-trans-hexa-dec-2-enoyl-ACPNAD+ oxidoreductase (A-specific), EC 1.3.1.9
   15-methyl-trans-hexa-dec-2-enoyl-ACP + H+ + NADH → 15-methyl-hexa-decanoyl-ACP + NAD+  (cytosol)
   Genes: EFQG_RS07390

27. 4-methyl-3-oxo-hexanoyl-ACPmalonyl-[acyl-carrier-protein] C-acyltransferase (decarboxylating), EC 2.3.1.41
   2-methylbutanoyl-ACP,2-methylbutyryl-ACP + H+ + Malonyl-[acyl-carrier protein] → 4-methyl-3-oxo-hexanoyl-ACP + acyl carrier protein + CO2  (cytosol)
   Genes: EFQG_RS17265 and EFQG_RS17245

28. 4-methyl-3-oxo-hexanoyl-ACPNADP+ oxidoreductase, EC 1.1.1.100
   4-methyl-3-oxo-hexanoyl-ACP + H+ + NADPH ⇌ 4-methyl-3-hydroxy-hexanoyl-ACP + NADP+  (cytosol)
   Genes: EFQG_RS09370 or EFQG_RS17260

29. 4-methyl-3-hydroxy-hexanoyl-ACP hydro-lyase, EC 4.2.1.59
   4-methyl-3-hydroxy-hexanoyl-ACP → 4-methyl-trans-hex-2-enoyl-ACP + H2O  (cytosol)

30. 4-methyl-trans-hex-2-enoyl-ACPNAD+ oxidoreductase (A-specific), EC 1.3.1.9
   4-methyl-trans-hex-2-enoyl-ACP + H+ + NADH → 4-methyl-hexanoyl-ACP + NAD+  (cytosol)
   Genes: EFQG_RS07390

31. 4-methyl-hexanoyl-ACPmalonyl-[acyl-carrier-protein] C-acyltransferase (decarboxylating), EC 2.3.1.41
   4-methyl-hexanoyl-ACP + H+ + Malonyl-[acyl-carrier protein] → 6-methyl-3-oxo-octanoyl-ACP + acyl carrier protein + CO2  (cytosol)
   Genes: EFQG_RS17245 and EFQG_RS17265

32. 6-methyl-3-oxo-octanoyl-ACPNADP+ oxidoreductase, EC 1.1.1.100
   6-methyl-3-oxo-octanoyl-ACP + H+ + NADPH ⇌ 6-methyl-3-hydroxy-octanoyl-ACP + NADP+  (cytosol)
   Genes: EFQG_RS17260 or EFQG_RS09370

33. 6-methyl-3-hydroxy-octanoyl-ACP hydro-lyase, EC 4.2.1.59
   6-methyl-3-hydroxy-octanoyl-ACP → 6-methyl-trans-oct-2-enoyl-ACP + H2O  (cytosol)

34. 6-methyl-trans-oct-2-enoyl-ACPNAD+ oxidoreductase (A-specific), EC 1.3.1.9
   6-methyl-trans-oct-2-enoyl-ACP + H+ + NADH → 6-methyl-octanoyl-ACP + NAD+  (cytosol)
   Genes: EFQG_RS07390

35. 6-methyl-octanoyl-ACPmalonyl-[acyl-carrier-protein] C-acyltransferase (decarboxylating), EC 2.3.1.41
   6-methyl-octanoyl-ACP + H+ + Malonyl-[acyl-carrier protein] → 8-methyl-3-oxo-decanoyl-ACP + acyl carrier protein + CO2  (cytosol)
   Genes: EFQG_RS17265 and EFQG_RS17245

36. 8-methyl-3-oxo-decanoyl-ACPNADP+ oxidoreductase, EC 1.1.1.100
   8-methyl-3-oxo-decanoyl-ACP + H+ + NADPH ⇌ 8-methyl-3-hydroxy-decanoyl-ACP + NADP+  (cytosol)
   Genes: EFQG_RS09370 or EFQG_RS17260

37. 8-methyl-3-hydroxy-decanoyl-ACP hydro-lyase, EC 4.2.1.59
   8-methyl-3-hydroxy-decanoyl-ACP → 8-methyl-trans-dec-2-enoyl-ACP + H2O  (cytosol)

38. 8-methyl-trans-dec-2-enoyl-ACPNAD+ oxidoreductase (A-specific), EC 1.3.1.9
   8-methyl-trans-dec-2-enoyl-ACP + H+ + NADH → 8-methyl-decanoyl-ACP + NAD+  (cytosol)
   Genes: EFQG_RS07390

39. 8-methyl-decanoyl-ACPmalonyl-[acyl-carrier-protein] C-acyltransferase (decarboxylating), EC 2.3.1.41
   8-methyl-decanoyl-ACP + H+ + Malonyl-[acyl-carrier protein] → 10-methyl-3-oxo-dodecanoyl-ACP + acyl carrier protein + CO2  (cytosol)
   Genes: EFQG_RS17245 and EFQG_RS17265

40. 10-methyl-3-oxo-dodecanoyl-ACPNADP+ oxidoreductase, EC 1.1.1.100
   10-methyl-3-oxo-dodecanoyl-ACP + H+ + NADPH ⇌ 10-methyl-3-hydroxy-dodecanoyl-ACP + NADP+  (cytosol)
   Genes: EFQG_RS17260 or EFQG_RS09370

41. 10-methyl-3-hydroxy-dodecanoyl-ACP hydro-lyase, EC 4.2.1.59
   10-methyl-3-hydroxy-dodecanoyl-ACP → 10-methyl-trans-dodec-2-enoyl-ACP + H2O  (cytosol)

42. 10-methyl-trans-dodec-2-enoyl-ACPNAD+ oxidoreductase (A-specific), EC 1.3.1.9
   10-methyl-trans-dodec-2-enoyl-ACP + H+ + NADH → 10-methyl-dodecanoyl-ACP + NAD+  (cytosol)
   Genes: EFQG_RS07390

43. 10-methyl-dodecanoyl-ACPmalonyl-[acyl-carrier-protein] C-acyltransferase (decarboxylating), EC 2.3.1.41
   10-methyl-dodecanoyl-ACP + H+ + Malonyl-[acyl-carrier protein] → 12-methyl-3-oxo-tetra-decanoyl-ACP + acyl carrier protein + CO2  (cytosol)
   Genes: EFQG_RS17265 and EFQG_RS17245

44. 12-methyl-3-oxo-tetra-decanoyl-ACPNADP+ oxidoreductase, EC 1.1.1.100
   12-methyl-3-oxo-tetra-decanoyl-ACP + H+ + NADPH ⇌ 12-methyl-3-hydroxy-tetra-decanoyl-ACP + NADP+  (cytosol)
   Genes: EFQG_RS09370 or EFQG_RS17260

45. 12-methyl-3-hydroxy-tetra-decanoyl-ACP hydro-lyase, EC 4.2.1.59
   12-methyl-3-hydroxy-tetra-decanoyl-ACP → 12-methyl-trans-tetra-dec-2-enoyl-ACP + H2O  (cytosol)

46. 12-methyl-trans-tetra-dec-2-enoyl-ACPNAD+ oxidoreductase (A-specific), EC 1.3.1.9
   12-methyl-trans-tetra-dec-2-enoyl-ACP + H+ + NADH → 12-methyl-tetra-decanoyl-ACP + NAD+  (cytosol)
   Genes: EFQG_RS07390

47. 12-methyl-tetra-decanoyl-ACPmalonyl-[acyl-carrier-protein] C-acyltransferase (decarboxylating), EC 2.3.1.41
   12-methyl-tetra-decanoyl-ACP + H+ + Malonyl-[acyl-carrier protein] → 14-methyl-3-oxo-hexa-decanoyl-ACP + acyl carrier protein + CO2  (cytosol)
   Genes: EFQG_RS17245 and EFQG_RS17265

48. 14-methyl-3-oxo-hexa-decanoyl-ACPNADP+ oxidoreductase, EC 1.1.1.100
   14-methyl-3-oxo-hexa-decanoyl-ACP + H+ + NADPH ⇌ 14-methyl-3-hydroxy-hexa-decanoyl-ACP + NADP+  (cytosol)
   Genes: EFQG_RS09370 or EFQG_RS17260

49. 14-methyl-3-hydroxy-hexa-decanoyl-ACP hydro-lyase, EC 4.2.1.59
   14-methyl-3-hydroxy-hexa-decanoyl-ACP → 14-methyl-trans-hexa-dec-2-enoyl-ACP + H2O  (cytosol)

50. 14-methyl-trans-hexa-dec-2-enoyl-ACPNAD+ oxidoreductase (A-specific), EC 1.3.1.9
   14-methyl-trans-hexa-dec-2-enoyl-ACP + H+ + NADH → 14-methyl-hexa-decanoyl-ACP + NAD+  (cytosol)
   Genes: EFQG_RS07390

51. enoyl-[acyl-carrier-protein] reductase (NADH) (n-C10:0), EC 1.3.1.9
   H+ + NADH + trans-Dec-2-enoyl-[acyl-carrier protein] → Decanoyl-ACP (n-C10:0ACP) + NAD+  (cytosol)
   Genes: EFQG_RS07390

52. 3-oxoacyl-[acyl-carrier-protein] synthase (n-C12:0), EC 2.3.1.41
   Decanoyl-ACP (n-C10:0ACP) + H+ + Malonyl-[acyl-carrier protein] → 3-Oxododecanoyl-[acyl-carrier protein] + acyl carrier protein + CO2  (cytosol)
   Genes: EFQG_RS17265 and EFQG_RS17245

53. 3-oxoacyl-[acyl-carrier-protein] reductase (n-C12:0), EC 1.1.1.100
   3-Oxododecanoyl-[acyl-carrier protein] + H+ + NADPH ⇌ (R)-3-Hydroxydodecanoyl-[acyl-carrier protein] + NADP+  (cytosol)
   Genes: EFQG_RS17260 or EFQG_RS09370

54. 10-methyl-trans-undec-2-enoyl-ACPNAD+ oxidoreductase (A-specific), EC 1.3.1.9
   10-methyl-trans-undec-2-enoyl-ACP + H+ + NADH → 10-methyl-undecanoyl-ACP + NAD+  (cytosol)
   Genes: EFQG_RS07390

55. 10-methyl-undecanoyl-ACPmalonyl-[acyl-carrier-protein] C-acyltransferase (decarboxylating), EC 2.3.1.41
   10-methyl-undecanoyl-ACP + H+ + Malonyl-[acyl-carrier protein] → 12-methyl-3-oxo-tridecanoyl-ACP + acyl carrier protein + CO2  (cytosol)
   Genes: EFQG_RS17265 and EFQG_RS17245

56. 12-methyl-3-oxo-tridecanoyl-ACPNADP+ oxidoreductase, EC 1.1.1.100
   12-methyl-3-oxo-tridecanoyl-ACP + H+ + NADPH ⇌ 12-methyl-3-hydroxy-tridecanoyl-ACP + NADP+  (cytosol)
   Genes: EFQG_RS17260 or EFQG_RS09370

57. enoyl-[acyl-carrier-protein] reductase (NADH) (n-C12:0), EC 1.3.1.9
   H+ + NADH + trans-Dodec-2-enoyl-[acyl-carrier protein] → Dodecanoyl-ACP (n-C12:0ACP) + NAD+  (cytosol)
   Genes: EFQG_RS07390

58. 3-oxoacyl-[acyl-carrier-protein] synthase (n-C14:0), EC 2.3.1.41
   Dodecanoyl-ACP (n-C12:0ACP) + H+ + Malonyl-[acyl-carrier protein] → 3-Oxotetradecanoyl-[acyl-carrier protein] + acyl carrier protein + CO2  (cytosol)
   Genes: EFQG_RS17265 and EFQG_RS17245

59. 3-oxoacyl-[acyl-carrier-protein] reductase (n-C14:0), EC 1.1.1.100
   3-Oxotetradecanoyl-[acyl-carrier protein] + H+ + NADPH ⇌ (R)-3-Hydroxytetradecanoyl-[acyl-carrier protein] + NADP+  (cytosol)
   Genes: EFQG_RS09370 or EFQG_RS17260

60. 12-methyl-trans-tridec-2-enoyl-ACPNAD+ oxidoreductase (A-specific), EC 1.3.1.9
   12-methyl-trans-tridec-2-enoyl-ACP + H+ + NADH → 12-methyl-tridecanoyl-ACP + NAD+  (cytosol)
   Genes: EFQG_RS07390

61. 12-methyl-tridecanoyl-ACPmalonyl-[acyl-carrier-protein] C-acyltransferase (decarboxylating), EC 2.3.1.41
   12-methyl-tridecanoyl-ACP + H+ + Malonyl-[acyl-carrier protein] → 14-methyl-3-oxo-pentadecanoyl-ACP + acyl carrier protein + CO2  (cytosol)
   Genes: EFQG_RS17265 and EFQG_RS17245

62. 14-methyl-3-oxo-pentadecanoyl-ACPNADP+ oxidoreductase, EC 1.1.1.100
   14-methyl-3-oxo-pentadecanoyl-ACP + H+ + NADPH ⇌ 14-methyl-3-hydroxy-pentadecanoyl-ACP + NADP+  (cytosol)
   Genes: EFQG_RS17260 or EFQG_RS09370

63. enoyl-[acyl-carrier-protein] reductase (NADH) (n-C14:0), EC 1.3.1.9
   H+ + NADH + trans-Tetradec-2-enoyl-[acyl-carrier protein] → Myristoyl-ACP (n-C14:0ACP) + NAD+  (cytosol)
   Genes: EFQG_RS07390

64. 3-oxoacyl-[acyl-carrier-protein] synthase (n-C16:0), EC 2.3.1.41
   H+ + Malonyl-[acyl-carrier protein] + Myristoyl-ACP (n-C14:0ACP) → 3-Oxohexadecanoyl-[acyl-carrier protein] + acyl carrier protein + CO2  (cytosol)
   Genes: EFQG_RS17265 and EFQG_RS17245

65. 3-oxoacyl-[acyl-carrier-protein] reductase (n-C16:0), EC 1.1.1.100
   3-Oxohexadecanoyl-[acyl-carrier protein] + H+ + NADPH ⇌ R-3-hydroxypalmitoyl-[acyl-carrier protein] + NADP+  (cytosol)
   Genes: EFQG_RS17260 or EFQG_RS09370

66. 14-methyl-trans-pentadec-2-enoyl-ACPNAD+ oxidoreductase (A-specific), EC 1.3.1.9
   14-methyl-trans-pentadec-2-enoyl-ACP + H+ + NADH → 14-methyl-pentadecanoyl-ACP + NAD+  (cytosol)
   Genes: EFQG_RS07390

67. enoyl-[acyl-carrier-protein] reductase (NADH) (n-C16:0), EC 1.3.1.9
   H+ + NADH + trans-Hexadec-2-enoyl-[acyl-carrier protein] → NAD+ + Palmitoyl-ACP (n-C16:0ACP)  (cytosol)
   Genes: EFQG_RS07390

68. 3-oxoacyl-[acyl-carrier-protein] synthase (n-C18:0), EC 2.3.1.41
   H+ + Malonyl-[acyl-carrier protein] + Palmitoyl-ACP (n-C16:0ACP) → 3-Oxooctadecanoyl-[acyl-carrier protein] + acyl carrier protein + CO2  (cytosol)
   Genes: EFQG_RS17265 and EFQG_RS17245

69. 3-oxoacyl-[acyl-carrier-protein] reductase (n-C18:0), EC 1.1.1.100
   3-Oxooctadecanoyl-[acyl-carrier protein] + H+ + NADPH ⇌ (R)-3-Hydroxyoctadecanoyl-[acyl-carrier protein] + NADP+  (cytosol)
   Genes: EFQG_RS09370 or EFQG_RS17260

70. enoyl-[acyl-carrier-protein] reductase (NADH) (n-C18:0), EC 1.3.1.9
   H+ + NADH + trans-octadec-2-enoyl-[acyl-carrier protein] → NAD+ + Octadecanoyl-ACP (n-C18:0ACP)  (cytosol)
   Genes: EFQG_RS07390

71. enoyl-[acyl-carrier-protein] reductase (NADH) (n-C4:0), EC 1.3.1.9
   But-2-enoyl-[acyl-carrier protein] + H+ + NADH → Butyryl-ACP (n-C4:0ACP) + NAD+  (cytosol)
   Genes: EFQG_RS07390

72. 3-oxoacyl-[acyl-carrier-protein] synthase (n-C6:0), EC 2.3.1.41
   Butyryl-ACP (n-C4:0ACP) + H+ + Malonyl-[acyl-carrier protein] → 3-Oxohexanoyl-[acyl-carrier protein] + acyl carrier protein + CO2  (cytosol)
   Genes: EFQG_RS17265 and EFQG_RS17245

73. 3-oxoacyl-[acyl-carrier-protein] reductase (n-C6:0), EC 1.1.1.100
   3-Oxohexanoyl-[acyl-carrier protein] + H+ + NADPH ⇌ (R)-3-Hydroxyhexanoyl-[acyl-carrier protein] + NADP+  (cytosol)
   Genes: EFQG_RS17260 or EFQG_RS09370

74. 4-methyl-trans-pent-2-enoyl-ACPNAD+ oxidoreductase (A-specific), EC 1.3.1.9
   4-methyl-trans-pent-2-enoyl-ACP + H+ + NADH → 4-methyl-pentanoyl-ACP + NAD+  (cytosol)
   Genes: EFQG_RS07390

75. 4-methyl-pentanoyl-ACPmalonyl-[acyl-carrier-protein] C-acyltransferase (decarboxylating), EC 2.3.1.41
   4-methyl-pentanoyl-ACP + H+ + Malonyl-[acyl-carrier protein] → 6-methyl-3-oxo-heptanoyl-ACP + acyl carrier protein + CO2  (cytosol)
   Genes: EFQG_RS17265 and EFQG_RS17245

76. 6-methyl-3-oxo-heptanoyl-ACPNADP+ oxidoreductase, EC 1.1.1.100
   6-methyl-3-oxo-heptanoyl-ACP + H+ + NADPH ⇌ 6-methyl-3-hydroxy-heptanoyl-ACP + NADP+  (cytosol)
   Genes: EFQG_RS17260 or EFQG_RS09370

77. enoyl-[acyl-carrier-protein] reductase (NADH) (n-C6:0), EC 1.3.1.9
   H+ + NADH + trans-Hex-2-enoyl-[acyl-carrier protein] → Hexanoyl-ACP (n-C6:0ACP) + NAD+  (cytosol)
   Genes: EFQG_RS07390

78. 3-oxoacyl-[acyl-carrier-protein] synthase (n-C8:0), EC 2.3.1.41
   H+ + Hexanoyl-ACP (n-C6:0ACP) + Malonyl-[acyl-carrier protein] → 3-Oxooctanoyl-[acyl-carrier protein] + acyl carrier protein + CO2  (cytosol)
   Genes: EFQG_RS17265 and EFQG_RS17245

79. 3-oxoacyl-[acyl-carrier-protein] reductase (n-C8:0), EC 1.1.1.100
   3-Oxooctanoyl-[acyl-carrier protein] + H+ + NADPH ⇌ (R)-3-Hydroxyoctanoyl-[acyl-carrier protein] + NADP+  (cytosol)
   Genes: EFQG_RS09370 or EFQG_RS17260

80. 6-methyl-trans-hept-2-enoyl-ACPNAD+ oxidoreductase (A-specific), EC 1.3.1.9
   6-methyl-trans-hept-2-enoyl-ACP + H+ + NADH → 6-methyl-heptanoyl-ACP + NAD+  (cytosol)
   Genes: EFQG_RS07390

81. 6-methyl-heptanoyl-ACPmalonyl-[acyl-carrier-protein] C-acyltransferase (decarboxylating), EC 2.3.1.41
   6-methyl-heptanoyl-ACP + H+ + Malonyl-[acyl-carrier protein] → 8-methyl-3-oxo-nonanoyl-ACP + acyl carrier protein + CO2  (cytosol)
   Genes: EFQG_RS17245 and EFQG_RS17265

82. 8-methyl-3-oxo-nonanoyl-ACPNADP+ oxidoreductase, EC 1.1.1.100
   8-methyl-3-oxo-nonanoyl-ACP + H+ + NADPH ⇌ 8-methyl-3-hydroxy-nonanoyl-ACP + NADP+  (cytosol)
   Genes: EFQG_RS17260 or EFQG_RS09370

83. enoyl-[acyl-carrier-protein] reductase (NADH) (n-C8:0), EC 1.3.1.9
   H+ + NADH + trans-Oct-2-enoyl-[acyl-carrier protein] → NAD+ + Octanoyl-ACP (n-C8:0ACP)  (cytosol)
   Genes: EFQG_RS07390

84. 3-oxoacyl-[acyl-carrier-protein] synthase (n-C10:0), EC 2.3.1.41
   H+ + Malonyl-[acyl-carrier protein] + Octanoyl-ACP (n-C8:0ACP) → 3-Oxodecanoyl-[acyl-carrier protein] + acyl carrier protein + CO2  (cytosol)
   Genes: EFQG_RS17265 and EFQG_RS17245

85. 3-oxoacyl-[acyl-carrier-protein] reductase (n-C10:0), EC 1.1.1.100
   3-Oxodecanoyl-[acyl-carrier protein] + H+ + NADPH ⇌ (R)-3-Hydroxydecanoyl-[acyl-carrier protein] + NADP+  (cytosol)
   Genes: EFQG_RS09370 or EFQG_RS17260

86. 8-methyl-trans-non-2-enoyl-ACPNAD+ oxidoreductase (A-specific), EC 1.3.1.9
   8-methyl-trans-non-2-enoyl-ACP + H+ + NADH → 8-methyl-nonanoyl-ACP + NAD+  (cytosol)
   Genes: EFQG_RS07390

87. 8-methyl-nonanoyl-ACPmalonyl-[acyl-carrier-protein] C-acyltransferase (decarboxylating), EC 2.3.1.41
   8-methyl-nonanoyl-ACP + H+ + Malonyl-[acyl-carrier protein] → 10-methyl-3-oxo-undecanoyl-ACP + acyl carrier protein + CO2  (cytosol)
   Genes: EFQG_RS17265 and EFQG_RS17245

88. 10-methyl-3-oxo-undecanoyl-ACPNADP+ oxidoreductase, EC 1.1.1.100
   10-methyl-3-oxo-undecanoyl-ACP + H+ + NADPH ⇌ 10-methyl-3-hydroxy-undecanoyl-ACP + NADP+  (cytosol)
   Genes: EFQG_RS09370 or EFQG_RS17260

89. Fatty-Acid- Coenzyme A Ligase (Tetradecanoate), EC 6.2.1.3
   ATP + CoA + tetradecanoate (n-C14:0) → AMP + Diphosphate + Tetradecanoyl-CoA (n-C14:0CoA)  (cytosol)
   Genes: EFQG_RS06900

90. C160 Fatty Acid Activation, EC 6.2.1.3
   ATP + CoA + Hexadecanoate (n-C16:0) → AMP + Palmitoyl-CoA (n-C16:0CoA) + Diphosphate  (cytosol)
   Genes: EFQG_RS06900

91. Fatty-Acid- Coenzyme A Ligase (Hexadecenoate)
   ATP + CoA + Hexadecenoate (n-C16:1) ⇌ AMP + Hexadecenoyl-CoA (n-C16:1CoA) + Diphosphate  (cytosol)
   Genes: EFQG_RS06900

92. C180 Fatty Acid Activation, EC 6.2.1.3
   ATP + CoA + octadecanoate (n-C18:0) → AMP + Diphosphate + Stearoyl-CoA (n-C18:0CoA)  (cytosol)
   Genes: EFQG_RS06900

93. C181 Fatty Acid Activation, EC 6.2.1.3
   ATP + CoA + octadecenoate (n-C18:1) → AMP + Octadecenoyl-CoA (n-C18:1CoA) + Diphosphate  (cytosol)
   Genes: EFQG_RS06900

94. fatty-acid--CoA ligase (ANTEISO15), EC 6.2.1.3
   ATP + CoA + Fatty acid (Anteiso-C15:0) ⇌ fa4coa,Anteiso-C15:0 CoA Anteisopentadecanoyl-CoA + AMP + Diphosphate  (cytosol)
   Genes: EFQG_RS06900

95. fatty-acid--CoA ligase (ANTEISO17), EC 6.2.1.3
   ATP + CoA + Fatty acid (Anteiso-C17:0) ⇌ fa12coa,Anteiso-C17:0 CoA Anteisoheptadecanoyl-CoA + AMP + Diphosphate  (cytosol)
   Genes: EFQG_RS06900

96. fatty-acid--CoA ligase (ISO14), EC 6.2.1.3
   ATP + CoA + Fatty acid (Iso-C14:0) ⇌ AMP + fa1coa,Iso-C14:0 CoA Isotetradecanoyl-CoA + Diphosphate  (cytosol)
   Genes: EFQG_RS06900

97. fatty-acid--CoA ligase (ISO15), EC 6.2.1.3
   ATP + CoA + Fatty acid (Iso-C15:0) ⇌ AMP + fa3coa,Iso-C15:0 CoA Isopentadecanoyl-CoA + Diphosphate  (cytosol)
   Genes: EFQG_RS06900

98. fatty-acid--CoA ligase (ISO16), EC 6.2.1.3
   ATP + CoA + Fatty acid (iso-C16:0) ⇌ AMP + fa6coa,Iso-C16:0 CoA Isohexadecanoyl-CoA + Diphosphate  (cytosol)
   Genes: EFQG_RS06900

99. fatty-acid--CoA ligase (ISO17), EC 6.2.1.3
   ATP + CoA + Fatty acid (Iso-C17:0) ⇌ AMP + fa11coa, Iso-C17:0 CoA Isoheptadecanoyl-CoA + Diphosphate  (cytosol)
   Genes: EFQG_RS06900

100. beta-ketoacyl-ACP synthase, EC 2.3.1.41
   Acetyl-ACP + H+ + Malonyl-[acyl-carrier protein] → acyl carrier protein + Acetoacetyl-ACP + CO2  (cytosol)
   Genes: EFQG_RS17265 and EFQG_RS17245

101. 3-oxoacyl-[acyl-carrier-protein] reductase (n-C4:0), EC 1.1.1.100
   Acetoacetyl-ACP + H+ + NADPH ⇌ (3R)-3-Hydroxyacyl-[acyl-carrier protein] + NADP+  (cytosol)
   Genes: EFQG_RS17260 or EFQG_RS09370

102. Palmitoyl Coenzyme A Hydrolase
   arachidyl coenzyme A + H2O ⇌ arachidate + CoA + H+  (cytosol)
   Genes: WP_002289317.1